Propanoate metabolism in Methanosarcina barkeri
Subsystem of Methanosarcina_barkeri_str__Fusaro_SEED_model (Waschina/gapseqEval), a genome-scale metabolic model of Methanosarcina barkeri. It holds 6 reactions and 5 genes.
The model file names no subsystems; reactions are grouped by the subsystem or pathway that their identifiers have in BiGG, VMH, KEGG or MetaCyc, so a group may be only a fragment of its pathway.

1. (S)-2-Methyl-3-oxopropanoyl-CoA:pyruvate carboxyltransferase, EC 2.1.3.1
   Pyruvate + D-methylmalonyl-CoA ⇌ Oxaloacetate + Propionyl-CoA  (cytosol_0)
   Genes: fig|269797.17.peg.1379

2. Malonyl CoA pyruvate carboxytransferase, EC 2.1.3.1
   Pyruvate + Malonyl-CoA ⇌ Acetyl-CoA + Oxaloacetate  (cytosol_0)
   Genes: fig|269797.17.peg.1379

3. propanoyl CoA phosphate propanoyltransferase, EC 2.3.1.-, 2.3.1.222, 2.3.1.8
   Phosphate + Propionyl-CoA ⇌ CoA + Propionyl phosphate  (cytosol_0)
   Genes: fig|269797.17.peg.2155

4. ATP propanoate phosphotransferase, EC 2.7.2.1, 2.7.2.15
   ATP + Propionate ⇌ ADP + Propionyl phosphate  (cytosol_0)
   Genes: fig|269797.17.peg.2154

5. Propanoate:CoA ligase (ADP-forming), EC 6.2.1.13
   ATP + CoA + Propionate ⇌ ADP + Phosphate + Propionyl-CoA  (cytosol_0)
   Genes: fig|269797.17.peg.4376 and unknown gene

6. 3 oxopropanoate NADP plus oxidoreductase CoA malonylating, EC 1.2.1.-, 1.2.1.18, 1.2.1.75
   NADP + CoA + 3-Oxopropanoate ⇌ NADPH + H+ + Malonyl-CoA  (cytosol_0)
   Genes: fig|269797.17.peg.914